Pathway: Naphthalene degradation - Clostridium felsineum DSM 7320
KEGG pathway crw00626
Organism: Clostridium felsineum DSM 7320 (Prokaryotes > Bacteria > Clostridia > Clostridium)
Projected from a reference pathway through KEGG orthologs, so not all of it need apply to this organism.
Class: Metabolism > Xenobiotics biodegradation and metabolism

[Reactions]
- 1-Hydroxymethylnaphthalene => 1-Naphthaldehyde. 1-Hydroxymethylnaphthalene + NAD+ <=> 1-Naphthaldehyde + NADH + H+ (R06917, EC 1.1.1.1). Catalysed by S-(hydroxymethyl)glutathione dehydrogenase / alcohol dehydrogenase: adh_2 (CROST_043090); acetaldehyde dehydrogenase / alcohol dehydrogenase: adhE_1 (CROST_023560), adhE_2 (CROST_046760).
- (2-Naphthyl)methanol => 2-Naphthaldehyde. (2-Naphthyl)methanol + NAD+ <=> 2-Naphthaldehyde + NADH + H+ (R06927, EC 1.1.1.1). Catalysed by S-(hydroxymethyl)glutathione dehydrogenase / alcohol dehydrogenase: adh_2; acetaldehyde dehydrogenase / alcohol dehydrogenase: adhE_1, adhE_2.
